Cardiolipin Biosynthesis CL(18:1(9Z)/18:2(9Z,12Z)/18:0/18:2(9Z,12Z)) (SMP0653014)

Organism: Rattus norvegicus
Category: Metabolite Pathway / Metabolic
Propagated by homology from SMP0214815

Summary
Cardiolipin (CL) is an important component of the inner mitochondrial membrane where it constitutes about 20% of the total lipid composition. It is essential for the optimal function of numerous enzymes that are involved in mitochondrial energy metabolism (Wikipedia). Cardiolipin biosynthesis occurs mainly in the mitochondria, but there also exists an alternative synthesis route for CDP-diacylglycerol that takes place in the endoplasmic reticulum. This second route may supplement this pathway. All membrane-localized enzymes are coloured dark green in the image. First, dihydroxyacetone phosphate (or glycerone phosphate) from glycolysis is used by the cytosolic enzyme glycerol-3-phosphate dehydrogenase [NAD(+)] to synthesize sn-glycerol 3-phosphate. Second, the mitochondrial outer membrane enzyme glycerol-3-phosphate acyltransferase esterifies an acyl-group to the sn-1 position of sn-glycerol 3-phosphate to form 1-acyl-sn-glycerol 3-phosphate (lysophosphatidic acid or LPA). Third, the enzyme 1-acyl-sn-glycerol-3-phosphate acyltransferase converts LPA into phosphatidic acid (PA or 1,2-diacyl-sn-glycerol 3-phosphate) by esterifying an acyl-group to the sn-2 position of the glycerol backbone. PA is then transferred to the inner mitochondrial membrane to continue cardiolipin synthesis. Fourth, magnesium-dependent phosphatidate cytidylyltransferase catalyzes the conversion of PA into CDP-diacylglycerol. Fifth, CDP-diacylglycerol--glycerol-3-phosphate 3-phosphatidyltransferase synthesizes phosphatidylglycerophosphate (PGP). Sixth, phosphatidylglycerophosphatase and protein-tyrosine phosphatase dephosphorylates PGP to form phosphatidylglycerol (PG). Last, cardiolipin synthase catalyzes the synthesis of cardiolipin by transferring a phosphatidyl group from a second CDP-diacylglycerol to PG. It requires a divalent metal cation cofactor.

References
PMID 15057822, PMID 22673903, PMID 15489334, PMID 15632090